# Cardiolipin Biosynthesis CL(18:2(9Z,12Z)/16:0/22:6(4Z,7Z,10Z,13Z,16Z,19Z)/22:6(4Z,7Z,10Z,13Z,16Z,19Z)) (SMP0029289, PW030166)

Organism: Homo sapiens
Category: Metabolite Pathway / Metabolic

## Summary
Cardiolipin (CL) is an important component of the inner mitochondrial membrane where it constitutes about 20% of the total lipid composition. It is essential for the optimal function of numerous enzymes that are involved in mitochondrial energy metabolism. (Wikipedia) Cardiolipin biosynthesis occurs mainly in the mitochondria, but there also exists an alternative synthesis route for CDP-diacylglycerol that takes place in the endoplasmic reticulum. This second route may supplement this pathway. All membrane-localized enzymes are coloured dark green in the image. First, dihydroxyacetone phosphate (or glycerone phosphate) from glycolysis is used by the cytosolic enzyme glycerol-3-phosphate dehydrogenase [NAD(+)] to synthesize sn-glycerol 3-phosphate. Second, the mitochondrial outer membrane enzyme glycerol-3-phosphate acyltransferase esterifies an acyl-group to the sn-1 position of sn-glycerol 3-phosphate to form 1-acyl-sn-glycerol 3-phosphate (lysophosphatidic acid or LPA). Third, the enzyme 1-acyl-sn-glycerol-3-phosphate acyltransferase converts LPA into phosphatidic acid (PA or 1,2-diacyl-sn-glycerol 3-phosphate) by esterifying an acyl-group to the sn-2 position of the glycerol backbone. PA is then transferred to the inner mitochondrial membrane to continue cardiolipin synthesis. Fourth, magnesium-dependent phosphatidate cytidylyltransferase catalyzes the conversion of PA into CDP-diacylglycerol. Fifth, CDP-diacylglycerol--glycerol-3-phosphate 3-phosphatidyltransferase synthesizes phosphatidylglycerophosphate (PGP). Sixth, phosphatidylglycerophosphatase and protein-tyrosine phosphatase dephosphorylates PGP to form phosphatidylglycerol (PG). Last, cardiolipin synthase catalyzes the synthesis of cardiolipin by transferring a phosphatidyl group from a second CDP-diacylglycerol to PG. It requires a divalent metal cation cofactor.

## Proteins
Phosphatidate cytidylyltransferase 2 (CDS2, O95674); Cardiolipin synthase (CRLS1, Q9UJA2); CDP-diacylglycerol--glycerol-3-phosphate 3-phosphatidyltransferase, mitochondrial (PGS1, Q32NB8); Glycerol-3-phosphate acyltransferase 1, mitochondrial (GPAM, Q9HCL2); Glycerol-3-phosphate dehydrogenase [NAD(+)], cytoplasmic (GPD1, P21695); Phosphatidylglycerophosphatase and protein-tyrosine phosphatase 1 (PTPMT1, Q8WUK0); 1-acyl-sn-glycerol-3-phosphate acyltransferase epsilon (AGPAT5, Q9NUQ2)

## Metabolites
CDP-DG(18:2(9Z,12Z)/16:0); CDP-DG(22:6(4Z,7Z,10Z,13Z,16Z,19Z)/22:6(4Z,7Z,10Z,13Z,16Z,19Z)); CL(18:2(9Z,12Z)/16:0/22:6(4Z,7Z,10Z,13Z,16Z,19Z)/22:6(4Z,7Z,10Z,13Z,16Z,19Z)); Coenzyme A; Cytidine monophosphate; Cytidine triphosphate; Dihydroxyacetone phosphate; Glycerol 3-phosphate; Hydrogen Ion; LPA(18:2(9Z,12Z)/0:0); Linoleoyl-CoA; NAD; NADH; PA(18:2(9Z,12Z)/16:0); PG(18:2(9Z,12Z)/16:0); PGP(18:2(9Z,12Z)/16:0); Palmityl-CoA; Phosphate; Pyrophosphate; Water

## Steps
1. NADH + Dihydroxyacetone phosphate + Hydrogen Ion => NAD + Glycerol 3-phosphate; catalysed by Glycerol-3-phosphate dehydrogenase [NAD(+)], cytoplasmic (GPD1)
2. Linoleoyl-CoA + Glycerol 3-phosphate => Coenzyme A + LPA(18:2(9Z,12Z)/0:0); catalysed by Glycerol-3-phosphate acyltransferase 1, mitochondrial (GPAM)
3. Palmityl-CoA + LPA(18:2(9Z,12Z)/0:0) => Coenzyme A + PA(18:2(9Z,12Z)/16:0); catalysed by 1-acyl-sn-glycerol-3-phosphate acyltransferase epsilon (AGPAT5)
4. Cytidine triphosphate + PA(18:2(9Z,12Z)/16:0) => CDP-DG(18:2(9Z,12Z)/16:0) + Pyrophosphate; catalysed by Phosphatidate cytidylyltransferase 2 (CDS2); EC 2.7.7.41
5. CDP-DG(18:2(9Z,12Z)/16:0) + Glycerol 3-phosphate => Cytidine monophosphate + PGP(18:2(9Z,12Z)/16:0); catalysed by CDP-diacylglycerol--glycerol-3-phosphate 3-phosphatidyltransferase, mitochondrial (PGS1); EC 2.7.8.5
6. Water + PGP(18:2(9Z,12Z)/16:0) => PG(18:2(9Z,12Z)/16:0) + Phosphate; catalysed by Phosphatidylglycerophosphatase and protein-tyrosine phosphatase 1 (PTPMT1)
7. PG(18:2(9Z,12Z)/16:0) + CDP-DG(22:6(4Z,7Z,10Z,13Z,16Z,19Z)/22:6(4Z,7Z,10Z,13Z,16Z,19Z)) => Cytidine monophosphate + CL(18:2(9Z,12Z)/16:0/22:6(4Z,7Z,10Z,13Z,16Z,19Z)/22:6(4Z,7Z,10Z,13Z,16Z,19Z)); catalysed by Cardiolipin synthase (CRLS1)

## Linked pathways
Glycolysis via Dihydroxyacetone phosphate

## References
PMID 16678169, PMID 21173190, PMID 22409430, PMID 18238778, PMID 16460752, PMID 24549054, PMID 7772607, PMID 14702039, PMID 17974005